One subsystem of Published model iAF692, a genome-scale metabolic model of an organism that the file does not name: 7 reactions and 4 genes.
The model file names no subsystems; reactions are grouped by the subsystem or pathway that their identifiers have in BiGG, VMH, KEGG or MetaCyc, so a group may be only a fragment of its pathway.

- AMP + Inorganic triphosphate <=> ADP + Diphosphate in the cytosol. adenylate kinase (Inorganic triphosphate) (EC 2.7.4.3), encoded by Mbar_A0086.
- ATP + Ammonium + UTP => ADP + CTP + 2 H+ + Phosphate in the cytosol. CTP synthase (NH3) (EC 6.3.4.2), encoded by Mbar_A3518.
- (S)-Dihydroorotate + coenzyme ferredoxin 420-2 (oxidized) <=> coenzyme ferredoxin 420-2 (reduced) + Orotate in the cytosol. dihydroorotic acid dehydrogenase (f420), encoded by Mbar_A1466.
- dATP + H2O => dADP + H+ + Phosphate in the cytosol. nucleoside-triphosphatase (dATP), encoded by Mbar_A0278.
- dCTP + H2O => dCDP + H+ + Phosphate in the cytosol. nucleoside-triphosphatase (dCTP) (EC 3.6.1.15), encoded by Mbar_A0278.
- dUTP + H2O => dUDP + H+ + Phosphate in the cytosol. nucleoside-triphosphatase (dUTP) (EC 3.6.1.15, 3.6.1.39), encoded by Mbar_A0278.
- dTTP + H2O => dTDP + H+ + Phosphate in the cytosol. nucleoside-triphosphatase (dTTP) (EC 3.6.1.39, 3.6.1.5), encoded by Mbar_A0278.

Genes: Mbar_A0086, Mbar_A3518, Mbar_A1466, Mbar_A0278

Subsystem: Nucleotide Metabolism